Purine metabolism in Mycobacterium sinensis
Subsystem of KBase model GCF_000214155.1, a genome-scale metabolic model of Mycobacterium sinensis. It holds 49 reactions and 46 genes.
The model file names no subsystems; reactions are grouped by the subsystem or pathway that their identifiers have in BiGG, VMH, KEGG or MetaCyc, so a group may be only a fragment of its pathway.

1. ATP:AMP phosphotransferase (rxn00097_c0), EC 2.7.4.3
   ATP + AMP + H+ <=> 2 ADP  (cytosol)
   Genes: JDM601_RS16535

2. 1-(5-Phospho-D-ribosyl)-5-amino-4-imidazolecarboxylate carboxy-lyase (rxn02938_c0), EC 4.1.1.21
   H+ + 5'-Phosphoribosyl-4-carboxy-5-aminoimidazole => CO2 + AIR  (cytosol)
   Genes: (JDM601_RS15235 and JDM601_RS15240) or JDM601_RS15240 or JDM601_RS15235

3. 2-(Formamido)-N1-(5-phosphoribosyl)acetamidine cyclo-ligase (ADP-forming) (rxn02937_c0), EC 6.3.3.1
   ATP + 5'-Phosphoribosylformylglycinamidine <=> ADP + Phosphate + H+ + AIR  (cytosol)
   Genes: JDM601_RS17755

4. rxn04457 (rxn04457_c0)
   5-Hydroxy-2-oxo-4-ureido-2,5-dihydro-1H-imidazole-5-carboxylate => CO2 + (R)-Allantoin  (cytosol)

5. Adenosine ribohydrolase (rxn00927_c0), EC 3.2.2.1, 3.2.2.7, 3.2.2.8
   H2O + Adenosine <=> D-Ribose + Adenine  (cytosol)
   Genes: JDM601_RS16120

6. Xanthosine ribohydrolase (rxn01545_c0), EC 3.2.2.1, 3.2.2.8
   H2O + Xanthosine <=> D-Ribose + XAN  (cytosol)
   Genes: JDM601_RS16120

7. Inosine ribohydrolase (rxn01299_c0), EC 3.2.2.1, 3.2.2.2, 3.2.2.8
   H2O + Inosine <=> D-Ribose + HYXN  (cytosol)
   Genes: JDM601_RS16120

8. Guanosine ribohydrolase (rxn01226_c0), EC 3.2.2.1, 3.2.2.8
   H2O + Guanosine <=> D-Ribose + Guanine  (cytosol)
   Genes: JDM601_RS16120

9. guanosine:phosphate alpha-D-ribosyltransferase (rxn01548_c0), EC 2.4.2.1, 2.4.2.15
   Phosphate + Guanosine <=> Guanine + Ribose 1-phosphate  (cytosol)
   Genes: JDM601_RS15710

10. GMP:diphosphate 5-phospho-alpha-D-ribosyltransferase (rxn00915_c0), EC 2.4.2.22, 2.4.2.7, 2.4.2.8
   PRPP + Guanine => PPi + H+ + GMP  (cytosol)
   Genes: JDM601_RS19495

11. ATP:GMP phosphotransferase (rxn00239_c0), EC 2.7.4.8
   ATP + H+ + GMP <=> ADP + GDP  (cytosol)
   Genes: JDM601_RS11600

12. Deoxyguanosine:orthophosphate ribosyltransferase (rxn01446_c0), EC 2.4.2.1, 2.4.2.4
   Phosphate + Deoxyguanosine <=> Guanine + deoxyribose-1-phosphate  (cytosol)
   Genes: JDM601_RS15710

13. Guanine aminohydrolase (rxn01225_c0), EC 3.5.4.3
   H2O + H+ + Guanine => NH3 + XAN  (cytosol)
   Genes: JDM601_RS09505

14. XMP:pyrophosphate phosphoribosyltransferase (rxn01544_c0), EC 2.4.2.22, 2.4.2.8
   PRPP + XAN => PPi + H+ + XMP  (cytosol)
   Genes: JDM601_RS19495

15. IMP:NAD+ oxidoreductase (rxn00834_c0), EC 1.1.1.205
   H2O + NAD + IMP <=> NADH + H+ + XMP  (cytosol)
   Genes: JDM601_RS16155 and JDM601_RS16160 and JDM601_RS09775

16. Xanthosine-5'-phosphate:ammonia ligase (AMP-forming) (rxn00916_c0), EC 6.3.4.1, 6.3.5.2
   ATP + NH3 + XMP => PPi + AMP + 3 H+ + GMP  (cytosol)

17. Xanthosine:orthophosphate ribosyltransferase (rxn01649_c0), EC 2.4.2.-, 2.4.2.1
   Phosphate + Xanthosine <=> XAN + Ribose 1-phosphate  (cytosol)
   Genes: JDM601_RS15710

18. inosine:phosphate alpha-D-ribosyltransferase (rxn01358_c0), EC 2.4.2.1, 2.4.2.15
   Phosphate + Inosine <=> HYXN + Ribose 1-phosphate  (cytosol)
   Genes: JDM601_RS15710

19. IMP:diphosphate phospho-D-ribosyltransferase (rxn00836_c0), EC 2.4.2.8
   PRPP + HYXN => PPi + H+ + IMP  (cytosol)
   Genes: JDM601_RS19495

20. IMP:L-aspartate ligase (GDP-forming) (rxn00838_c0), EC 6.3.4.4
   GTP + L-Aspartate + IMP => Phosphate + GDP + 2 H+ + Adenylosuccinate  (cytosol)
   Genes: JDM601_RS01810

21. N6-(1,2-dicarboxyethyl)AMP AMP-lyase (fumarate-forming) (rxn00800_c0), EC 4.3.2.2
   Adenylosuccinate <=> AMP + Fumarate  (cytosol)
   Genes: JDM601_RS17935

22. 1-(5'-Phosphoribosyl)-5-amino-4-(N-succinocarboxamide)-imidazole AMP-lyase (rxn03136_c0), EC 4.3.2.2
   SAICAR <=> H+ + Fumarate + AICAR  (cytosol)
   Genes: JDM601_RS17935

23. 10-Formyltetrahydrofolate:5'-phosphoribosyl-5-amino-4-imidazolecarboxamide formyltransferase (rxn03137_c0), EC 2.1.2.3
   10-Formyltetrahydrofolate + AICAR <=> Tetrahydrofolate + FAICAR  (cytosol)
   Genes: JDM601_RS04565

24. 10-Formyltetrahydrofolate:5'-phosphoribosylglycinamide formyltransferase (rxn03004_c0), EC 2.1.2.2
   10-Formyltetrahydrofolate + GAR <=> H+ + Tetrahydrofolate + N-Formyl-GAR  (cytosol)
   Genes: JDM601_RS13770 and JDM601_RS04560

25. 5'-Phosphoribosylformylglycinamide:L-glutamine amido-ligase (ADP-forming) (rxn03084_c0), EC 6.3.5.3
   H2O + ATP + L-Glutamine + N-Formyl-GAR => ADP + Phosphate + L-Glutamate + H+ + 5'-Phosphoribosylformylglycinamidine  (cytosol)
   Genes: JDM601_RS17845 and JDM601_RS17865 and JDM601_RS17870

26. IMP 1,2-hydrolase (decyclizing) (rxn00832_c0), EC 2.1.2.3, 3.5.4.10
   H2O + IMP <=> FAICAR  (cytosol)
   Genes: JDM601_RS04565

27. Deoxyinosine:orthophosphate ribosyltransferase (rxn01985_c0), EC 2.4.2.1, 2.4.2.4
   Phosphate + Deoxyinosine <=> HYXN + deoxyribose-1-phosphate  (cytosol)
   Genes: JDM601_RS15710

28. Deoxyadenosine:orthophosphate ribosyltransferase (rxn01859_c0), EC 2.4.2.1
   Phosphate + Deoxyadenosine <=> Adenine + deoxyribose-1-phosphate  (cytosol)
   Genes: JDM601_RS15710

29. AMP:diphosphate phospho-D-ribosyltransferase (rxn00139_c0), EC 2.4.2.7, 2.4.2.8
   PRPP + Adenine => PPi + AMP + H+  (cytosol)
   Genes: JDM601_RS11920

30. Adenosine:phosphate alpha-D-ribosyltransferase (rxn01138_c0), EC 2.4.2.1
   Phosphate + Adenosine <=> Adenine + Ribose 1-phosphate  (cytosol)
   Genes: JDM601_RS15710

31. 5-phosphoribosylamine:diphosphate phospho-alpha-D-ribosyltransferase (glutamate-amidating) (rxn00790_c0), EC 2.4.2.14
   H2O + L-Glutamine + PRPP => PPi + L-Glutamate + H+ + 5-Phosphoribosylamine  (cytosol)
   Genes: JDM601_RS17830

32. 5-Phospho-D-ribosylamine:glycine ligase (ADP-forming) (rxn02895_c0), EC 6.3.4.13
   ATP + Glycine + 5-Phosphoribosylamine => ADP + Phosphate + H+ + GAR  (cytosol)
   Genes: JDM601_RS17970

33. ATP:GDP phosphotransferase (rxn00237_c0), EC 2.7.4.6
   ATP + GDP <=> ADP + GTP  (cytosol)
   Genes: JDM601_RS07400

34. ATP:(d)GMP phosphotransferase (rxn01509_c0), EC 2.7.4.12, 2.7.4.8
   ATP + H+ + dGMP <=> ADP + dGDP  (cytosol)
   Genes: JDM601_RS11600

35. ATP:dGDP phosphotransferase (rxn01353_c0), EC 2.7.4.6
   ATP + dGDP <=> ADP + dGTP  (cytosol)
   Genes: JDM601_RS07400

36. 1-(5-Phosphoribosyl)-5-amino-4-carboxyimidazole:L-aspartate ligase (ADP-forming) (rxn03147_c0), EC 6.3.2.6
   ATP + L-Aspartate + 5'-Phosphoribosyl-4-carboxy-5-aminoimidazole => ADP + Phosphate + H+ + SAICAR  (cytosol)
   Genes: JDM601_RS17905

37. ATP:IDP phosphotransferase (rxn00515_c0), EC 2.7.4.6
   ATP + IDP <=> ADP + ITP  (cytosol)
   Genes: JDM601_RS07400

38. ADPribose ribophosphohydrolase (rxn00775_c0), EC 3.6.1.-, 3.6.1.13, 3.6.1.21
   H2O + ADPribose => AMP + 2 H+ + ribose-5-phosphate  (cytosol)
   Genes: JDM601_RS09400

39. 2'-Deoxyadenosine 5'-diphosphate:oxidized-thioredoxin 2'-oxidoreductase (rxn05231_c0), EC 1.17.4.1
   ADP + trdrd => H2O + dADP + trdox  (cytosol)
   Genes: JDM601_RS14005 and JDM601_RS14010 and JDM601_RS13970

40. ATP:dAMP phosphotransferase (rxn01127_c0), EC 2.7.4.11, 2.7.4.3
   ATP + H+ + dAMP <=> ADP + dADP  (cytosol)
   Genes: JDM601_RS16535

41. ATP:dADP phosphotransferase (rxn00839_c0), EC 2.7.4.6
   ATP + dADP <=> ADP + dATP  (cytosol)
   Genes: JDM601_RS07400

42. ATP:sulfate adenylyltransferase (rxn00379_c0), EC 2.7.7.4
   ATP + Sulfate <=> PPi + APS  (cytosol)
   Genes: JDM601_RS06425 or JDM601_RS06430

43. ATP:GTP 3'-diphosphotransferase (rxn00303_c0), EC 2.7.6.5
   ATP + GTP <=> AMP + 2 H+ + Guanosine 5'-triphosphate,3'-diphosphate  (cytosol)
   Genes: JDM601_RS11915

44. ATP diphosphate-lyase (cyclizing; 3',5'-cyclic-AMP-forming) (rxn00065_c0), EC 4.6.1.1
   ATP => PPi + H+ + cAMP  (cytosol)
   Genes: (JDM601_RS08550 and JDM601_RS05415 and JDM601_RS07485 and JDM601_RS06210 and JDM601_RS10705 and JDM601_RS19625 and JDM601_RS13950 and JDM601_RS06670 and JDM601_RS21790 and JDM601_RS15040) or (JDM601_RS08550 and JDM601_RS07485 and JDM601_RS05415 and JDM601_RS06210 and JDM601_RS10705 and JDM601_RS19625 and JDM601_RS13950 and JDM601_RS06670 and JDM601_RS21790 and JDM601_RS15040)

45. Urea amidohydrolase (rxn00101_c0), EC 3.5.1.5
   H2O + 2 H+ + Urea => CO2 + 2 NH3  (cytosol)
   Genes: JDM601_RS01365 and JDM601_RS01360

46. ATP:adenosine 5'-phosphotransferase (rxn00134_c0), EC 2.7.1.20, 2.7.1.74
   ATP + Adenosine <=> ADP + AMP + H+  (cytosol)
   Genes: JDM601_RS08590

47. 2'-Deoxyguanosine 5'-diphosphate:oxidized-thioredoxin 2'-oxidoreductase (rxn05233_c0), EC 1.17.4.1
   GDP + trdrd => H2O + dGDP + trdox  (cytosol)
   Genes: JDM601_RS14005 and JDM601_RS14010 and JDM601_RS13970

48. Deoxyadenosine aminohydrolase (rxn01858_c0), EC 3.5.4.4
   H2O + H+ + Deoxyadenosine => NH3 + Deoxyinosine  (cytosol)
   Genes: JDM601_RS15750

49. Adenosine aminohydrolase (rxn01137_c0), EC 3.5.4.4
   H2O + H+ + Adenosine => NH3 + Inosine  (cytosol)
   Genes: JDM601_RS15750

Genes: JDM601_RS19495, JDM601_RS15710, JDM601_RS17935, JDM601_RS16535, JDM601_RS15235, JDM601_RS15240, JDM601_RS16120, JDM601_RS11920, JDM601_RS17830, JDM601_RS07400, JDM601_RS01810, JDM601_RS11600, JDM601_RS17905, JDM601_RS04565, JDM601_RS09400, JDM601_RS17970, JDM601_RS14005, JDM601_RS14010, JDM601_RS13970, JDM601_RS06425, JDM601_RS06430, JDM601_RS11915, JDM601_RS08550, JDM601_RS05415, JDM601_RS07485, JDM601_RS06210, JDM601_RS10705, JDM601_RS19625, JDM601_RS13950, JDM601_RS06670, JDM601_RS21790, JDM601_RS15040, JDM601_RS01365, JDM601_RS01360, JDM601_RS17755, JDM601_RS16155, JDM601_RS16160, JDM601_RS09775, JDM601_RS17845, JDM601_RS17865, JDM601_RS17870, JDM601_RS08590, JDM601_RS09505, JDM601_RS13770, JDM601_RS04560, JDM601_RS15750